pyruvate fermentation to ethanol I in Streptococcus thermophilus JIM 8232
Subsystem of Generated by homology with MetaCyc database (JunGeng/Microbiota-D3), a genome-scale metabolic model of Streptococcus thermophilus JIM 8232. It holds 3 reactions and 4 genes.

1. alcohol dehydrogenase;ethanol dehydrogenase;NAD-dependent alcohol dehydrogenase;ethanol:NAD+ oxidoreductase (ALCOHOL-DEHYDROG-RXN), EC 1.1.1.1
   ethanol + NAD+ <-> acetaldehyde + NADH + H+  (system)
   Genes: WP_014608758.1 or WP_014622019.1 or WP_100273195.1
   Rhea 25293; KEGG R00754

2. acetaldehyde dehydrogenase (acylating);acetaldehyde dehydrogenase (acetylating);acylating aldehyde dehydrogenase (ACETALD-DEHYDROG-RXN), EC 1.2.1.10
   acetaldehyde + CoA + NAD+ <-> acetyl-CoA + NADH + H+  (system)
   Genes: WP_014608758.1 or WP_014622019.1 or WP_100273195.1
   Rhea 23291; KEGG R00228

3. pyruvate formate-lyase;pyruvate formate lyase (PYRUVFORMLY-RXN), EC 2.3.1.54
   acetyl-CoA + formate <-> CoA + pyruvate  (system)
   Genes: pflB [WP_011226473.1]
   Rhea 11847; KEGG R00212